Methionine and cysteine metabolism in Bacteroides intestinalis
Subsystem of Bacteroides intestinalis 341, DSM 17393 (cgj-tang/MAMBO_MCMC_run), a genome-scale metabolic model of Bacteroides intestinalis. It holds 7 reactions and 13 genes.
The model file names no subsystems; reactions are grouped by the subsystem or pathway that their identifiers have in BiGG, VMH, KEGG or MetaCyc, so a group may be only a fragment of its pathway.

reaction | equation | compartment | EC | gene rule | PMID
adenosylhomocysteinase | S-Adenosyl-L-homocysteine + H2O ⇌ Adenosine + L-homocysteine | cytosol | 3.3.1.1 | 0000000.0.peg.1481 [g75] | -
5-MethyltetrahydrofolateL-homocysteine S-methyltransferase | 5-Methyltetrahydrofolate + L-homocysteine ⇌ H+ + L-methionine + 5,6,7,8-Tetrahydrofolate | cytosol | 2.1.1.13 | 471870.8.peg.2714 [g499] or 471870.8.peg.2800 [g500] | -
L-methionine-S-oxide reductase, reversible | L-Methionine Sulfoxide + Reduced thioredoxin ⇌ H2O + L-methionine + Oxidized thioredoxin | cytosol | 1.8.4.13, 1.8.4.14 | 0000000.0.peg.4614 [g498] | -
cysteine synthase (Thiosulfate) | O-Acetyl-L-serine + Reduced thioredoxin + thiosulfate(2-) ⇌ acetate + L-cysteine + H+ + Sulfite + Oxidized thioredoxin | cytosol | 2.5.1.47 | 471870.8.peg.3063 [g209] or 471870.8.peg.924 [g210] | -
S-adenosylhomocysteine nucleosidase reversible | S-Adenosyl-L-homocysteine + H2O ⇌ Adenine + S-Ribosyl-L-homocysteine | cytosol | 3.2.2.9 | 0000000.0.peg.3849 [g76] | -
Serine acetyltransferase (EC 2.3.1.30) | Acetyl-CoA + L-serine → O-Acetyl-L-serine + CoA | cytosol | 2.3.1.30 | 471870.8.peg.1827 [g662] or 471870.8.peg.2055 [g663] or 471870.8.peg.3452 [g664] or 471870.8.peg.3560 [g665] or 471870.8.peg.925 [g666] | -
L-serine ammonia-lyase Glycine, serine and threonine metabolism EC:4.3.1.17 | L-serine → Ammonium + pyruvate | cytosol | 4.3.1.17 | 0000000.0.peg.3616 [g844] | -

Genes: 0000000.0.peg.1481, 0000000.0.peg.3849, 471870.8.peg.3063, 471870.8.peg.924, 0000000.0.peg.4614, 471870.8.peg.2714, 471870.8.peg.2800, 471870.8.peg.1827, 471870.8.peg.2055, 471870.8.peg.3452, 471870.8.peg.3560, 471870.8.peg.925, 0000000.0.peg.3616